P1_G12 (Mvgnu/glyclact): ATP-driven transport
Organism: an organism or community that the file does not name
11 reactions and 5 genes.
The model file names no subsystems; reactions are grouped by the subsystem or pathway that their identifiers have in BiGG, VMH, KEGG or MetaCyc, so a group may be only a fragment of its pathway.

1. L-arginine transport via ABC system (ARGabc), EC 3.6.3.21
   L-Arginine [extracellular space] + ATP [cytosol] + H2O [cytosol] => ADP [cytosol] + L-Arginine [cytosol] + H+ [cytosol] + Phosphate [cytosol]
   Genes: KJGGLKMO_00388 or KJGGLKMO_00617 or KJGGLKMO_02339

2. L-asparagine transport via ABC system (ASNabc)
   L-Asparagine [extracellular space] + ATP [cytosol] + H2O [cytosol] => ADP [cytosol] + L-Asparagine [cytosol] + H+ [cytosol] + Phosphate [cytosol]
   Genes: KJGGLKMO_00388 or KJGGLKMO_02339

3. Glycine transport via ABC system (GLYabc)
   ATP [cytosol] + Glycine [extracellular space] + H2O [cytosol] => ADP [cytosol] + Glycine [cytosol] + H+ [cytosol] + Phosphate [cytosol]
   Genes: KJGGLKMO_00388 or KJGGLKMO_02339

4. L-lysine transport via ABC system (LYSabc), EC 3.6.3.21
   ATP [cytosol] + H2O [cytosol] + L-Lysine [extracellular space] => ADP [cytosol] + H+ [cytosol] + L-Lysine [cytosol] + Phosphate [cytosol]
   Genes: KJGGLKMO_00388 or KJGGLKMO_02339

5. NAabc
   ATP [cytosol] + H2O [cytosol] + Sodium [extracellular space] => ADP [cytosol] + H+ [cytosol] + Sodium [cytosol] + Phosphate [cytosol]
   Genes: KJGGLKMO_03113

6. PHEabc
   ATP [cytosol] + H2O [cytosol] + L-Phenylalanine [extracellular space] => ADP [cytosol] + H+ [cytosol] + L-Phenylalanine [cytosol] + Phosphate [cytosol]
   Genes: KJGGLKMO_00388 or KJGGLKMO_02339

7. PPATabc
   ATP [cytosol] + H2O [cytosol] + Phosphonate [extracellular space] => ADP [cytosol] + H+ [cytosol] + Phosphate [cytosol] + Phosphonate [cytosol]
   Genes: KJGGLKMO_04310

8. L-serine transport via ABC system (SERabc)
   ATP [cytosol] + H2O [cytosol] + L-Serine [extracellular space] => ADP [cytosol] + H+ [cytosol] + Phosphate [cytosol] + L-Serine [cytosol]
   Genes: KJGGLKMO_00388 or KJGGLKMO_02339

9. L-threonine transport via ABC system (THRabc)
   ATP [cytosol] + H2O [cytosol] + L-Threonine [extracellular space] => ADP [cytosol] + H+ [cytosol] + Phosphate [cytosol] + L-Threonine [cytosol]
   Genes: KJGGLKMO_00388 or KJGGLKMO_02339

10. TRPabc
   ATP [cytosol] + H2O [cytosol] + L-Tryptophan [extracellular space] => ADP [cytosol] + H+ [cytosol] + Phosphate [cytosol] + L-Tryptophan [cytosol]
   Genes: KJGGLKMO_00388 or KJGGLKMO_02339

11. TYRabc
   ATP [cytosol] + H2O [cytosol] + L-Tyrosine [extracellular space] => ADP [cytosol] + H+ [cytosol] + Phosphate [cytosol] + L-Tyrosine [cytosol]
   Genes: KJGGLKMO_00388 or KJGGLKMO_02339